# Cardiolipin Biosynthesis CL(15:0/15:0/a-15:0/a-15:0) (SMP0278881)

Organism: Mus musculus
Category: Metabolite Pathway / Metabolic

## Reactions among these elements
1. Dihydroxyacetone phosphate + NADH => Glycerol 3-phosphate + NAD; catalyst: Glycerol-3-phosphate dehydrogenase [NAD(+)], cytoplasmic (Gpd1)
2. CDP-DG(15:0/15:0) + Glycerol 3-phosphate => PGP(15:0/15:0) + Cytidine monophosphate; catalyst: CDP-diacylglycerol--glycerol-3-phosphate 3-phosphatidyltransferase, mitochondrial
3. Pentadecanoyl-CoA + Glycerol 3-phosphate => Coenzyme A + LysoPA(15:0/0:0); catalyst: Glycerol-3-phosphate acyltransferase (Gpam), glycerol-3-phosphate acyltransferase
4. LysoPA(15:0/0:0) + Pentadecanoyl-CoA => Coenzyme A + PA(15:0/15:0); catalyst: 1-Acyl-sn-glycerol-3-phosphate acyltransferase epsilon

## Proteins
Glycerol-3-phosphate dehydrogenase [NAD(+)], cytoplasmic (Gpd1, P13707); Glycerol-3-phosphate dehydrogenase [NAD(+)], cytoplasmic (Gpd1, Q5DTS5); 1-Acyl-sn-glycerol-3-phosphate acyltransferase epsilon (Agpat5, Q9D1E8); 1-acyl-sn-glycerol-3-phosphate acyltransferase epsilon (Agpat5, Q8CGN6); Phosphatidate cytidylyltransferase 2 (Cds2, Q99L43); Phosphatidate cytidylyltransferase 2 (Cds2, Q6NSU1); CDP-diacylglycerol--glycerol-3-phosphate 3-phosphatidyltransferase, mitochondrial (Pgs1, Q8BHF7); CDP-diacylglycerol--glycerol-3-phosphate 3-phosphatidyltransferase, mitochondrial (Pgs1, Q8R4R7); Phosphatidylglycerophosphatase and protein-tyrosine phosphatase 1 (Ptpmt1, Q66GT5); Phosphatidylglycerophosphatase and protein-tyrosine phosphatase 1 (Ptpmt1, Q9D622); Glycerol-3-phosphate acyltransferase; Cardiolipin synthase

## Genes in the diagram
Gpam, Crls1

## Metabolites
CDP-DG(15:0/15:0); CDP-DG(a-15:0/a-15:0); Coenzyme A; Cytidine monophosphate; Cytidine triphosphate; Dihydroxyacetone phosphate; Glycerol 3-phosphate; Hydrogen Ion; LysoPA(15:0/0:0); NAD; NADH; PA(15:0/15:0); Pentadecanoyl-CoA; PG(16:0/16:0); PGP(15:0/15:0); Phosphate; Pyrophosphate; Water

## Description
Cardiolipin (CL) is an important component of the inner mitochondrial membrane where it constitutes about 20% of the total lipid composition. It is essential for the optimal function of numerous enzymes that are involved in mitochondrial energy metabolism (Wikipedia). Cardiolipin biosynthesis occurs mainly in the mitochondria, but there also exists an alternative synthesis route for CDP-diacylglycerol that takes place in the endoplasmic reticulum. This second route may supplement this pathway. All membrane-localized enzymes are coloured dark green in the image. First, dihydroxyacetone phosphate (or glycerone phosphate) from glycolysis is used by the cytosolic enzyme glycerol-3-phosphate dehydrogenase [NAD(+)] to synthesize sn-glycerol 3-phosphate. Second, the mitochondrial outer membrane enzyme glycerol-3-phosphate acyltransferase esterifies an acyl-group to the sn-1 position of sn-glycerol 3-phosphate to form 1-acyl-sn-glycerol 3-phosphate (lysophosphatidic acid or LPA). Third, the enzyme 1-acyl-sn-glycerol-3-phosphate acyltransferase converts LPA into phosphatidic acid (PA or 1,2-diacyl-sn-glycerol 3-phosphate) by esterifying an acyl-group to the sn-2 position of the glycerol backbone. PA is then transferred to the inner mitochondrial membrane to continue cardiolipin synthesis. Fourth, magnesium-dependent phosphatidate cytidylyltransferase catalyzes the conversion of PA into CDP-diacylglycerol. Fifth, CDP-diacylglycerol--glycerol-3-phosphate 3-phosphatidyltransferase synthesizes phosphatidylglycerophosphate (PGP). Sixth, phosphatidylglycerophosphatase and protein-tyrosine phosphatase dephosphorylates PGP to form phosphatidylglycerol (PG). Last, cardiolipin synthase catalyzes the synthesis of cardiolipin by transferring a phosphatidyl group from a second CDP-diacylglycerol to PG. It requires a divalent metal cation cofactor.

## References
PMID 3027100, PMID 3755721, PMID 3015943, PMID 1721057, PMID 16682971, PMID 16141072